One subsystem of 883081.3 (emmamglass/ProbioticsAndWomensHealth), a genome-scale metabolic model of Alloiococcus otitis ATCC 51267: 4 reactions and 4 genes.
The model file names no subsystems; reactions are grouped by the subsystem or pathway that their identifiers have in BiGG, VMH, KEGG or MetaCyc, so a group may be only a fragment of its pathway.
The model names genes by KEGG entries, such as dpm:FNV33_05400. These are probably homologs, not this organism's own genes.

1. 3'-Phospho-5'-Adenylyl Sulfate 3'-Phosphohydrolase, EC 3.1.3.7
   H2O + 3-phosphoadenylylsulfate -> Phosphate + APS  (cytosol)
   Genes: dpm:FNV33_05400 or fma:FMG_0765

2. thiosulfate:cyanide sulfurtranserase, EC 2.8.1.1
   HCN + H2S2O3 <-> Thiocyanate + H+ + Sulfite  (cytosol)
   Genes: frc:KX01_414

3. alkanesulfonate, reduced-FMN:oxygen oxidoreductase, EC 1.14.14.5
   Alkanesulfonate + O2 + FMNH2 <-> H2O + FMN + Sulfite + RCHO  (cytosol)
   Genes: pam:PANA_1376

4. L-Homocysteine Hydrogen-Sulfide-Lyase (Deaminating; 2-Oxobutanoate-Forming), EC 4.4.1.2
   H2O + Homocysteine -> NH3 + H+ + 2-Oxobutyrate + H2S  (cytosol)

Subsystem: Sulfur metabolism